Lysine metabolism in Methyloversatilis universalis Fam50001
Subsystem of AGORA 1.03 Methyloversatilis universalis Fam50001, a genome-scale metabolic model of Methyloversatilis universalis Fam50001. It holds 10 reactions and 10 genes.

- N2-Acetyl-L-aminoadipyl-delta-phosphate + NADPH -> N2-Acetyl-L-aminoadipate semialdehyde + NADP+ + phosphate in the cytosol. Lysine biosynthesis AAA pathway 2/AcetylCoA to Lysine, encoded by g.216519.CDS.421.
- L-Aspartate 4-semialdehyde + pyruvate -> 2,3-Dihydrodipicolinate + 2 H2O + H+ in the cytosol. dihydrodipicolinate synthase, encoded by g.216519.CDS.890.
- 2,3-Dihydrodipicolinate + H+ + NADPH -> NADP+ + 2,3,4,5-Tetrahydrodipicolinate in the cytosol. dihydrodipicolinate reductase (NADPH) (EC 1.3.1.26), encoded by g.216519.CDS.1345.
- H2O + Succinyl-CoA + 2,3,4,5-Tetrahydrodipicolinate -> CoA + N-Succinyl-2-L-amino-6-oxoheptanedioate in the cytosol. tetrahydrodipicolinate succinylase (EC 2.3.1.117), encoded by g.216519.CDS.917 or g.216519.CDS.917.
- 2-Oxoglutarate + N-Succinyl-LL-2,6-diaminoheptanedioate <-> L-glutamate(1-) + N-Succinyl-2-L-amino-6-oxoheptanedioate in the cytosol. succinyldiaminopimelate transaminase (EC 2.6.1.17), encoded by g.216519.CDS.684.
- L-2-Amino-6-oxopimelate -> H2O + H+ + 2,3,4,5-Tetrahydrodipicolinate in the cytosol. L-2-Amino-6-oxopimelate conversion to 2,3,4,5-Tetrahydrodipicolinate (spontaneous), encoded by unknown gene.
- H2O + N-Succinyl-LL-2,6-diaminoheptanedioate -> LL-2,6-Diaminoheptanedioate + Succinate in the cytosol. succinyl-diaminopimelate desuccinylase (EC 3.5.1.18), encoded by g.216519.CDS.666.
- LL-2,6-Diaminoheptanedioate <-> meso-2,6-Diaminoheptanedioate in the cytosol. diaminopimelate epimerase (EC 5.1.1.7), encoded by g.216519.CDS.3590.
- meso-2,6-Diaminoheptanedioate + H+ -> CO2 + L-lysinium(1+) in the cytosol. diaminopimelate decarboxylase (EC 4.1.1.20), encoded by g.216519.CDS.3500 or g.216519.CDS.2344.
- H+ + L-lysinium(1+) -> 1,5-Diaminopentane + CO2 in the cytosol. lysine decarboxylase (EC 4.1.1.18), encoded by g.216519.CDS.3391.

Genes: g.216519.CDS.421, g.216519.CDS.3500, g.216519.CDS.2344, g.216519.CDS.3590, g.216519.CDS.1345, g.216519.CDS.890, g.216519.CDS.3391, g.216519.CDS.666, g.216519.CDS.684, g.216519.CDS.917